One subsystem of Path2Models BMID000000142192, a genome-scale metabolic model of Shewanella baltica BA175: 10 reactions and 3 genes.
The model assigns no subsystems; reactions are grouped by the KEGG pathway of their KEGG reaction, so a group may be only a fragment of its pathway. Arrows are two-way because the pipeline did not curate directions.

1. 4-carboxymethylenebut-2-en-4-olide lactonohydrolase, EC 3.1.1.45
   H2O + trans-dienelactone <-> H(+) + maleylacetate  (intracellular)
   Genes: Sbal175_0993 or Sbal175_3413

2. 4-Carboxymethylenebut-2-en-4-olide lactonohydrolase, EC 3.1.1.45
   H2O + 4-carboxylatomethylenebut-2-en-4-olide <-> H(+) + maleylacetate  (intracellular)
   Genes: Sbal175_0993 or Sbal175_3413

3. 1,3,4,6-tetrachloro-1,4-cyclohexadiene chlorohydrolase, EC 3.8.1.5
   H2O + (3R,6R)-1,3,4,6-tetrachlorocyclohexa-1,4-diene <-> H(+) + 2,4,5-trichlorocyclohexa-2,5-dien-1-ol + Cl(-)  (intracellular)
   Genes: Sbal175_2781

4. R05370, EC 3.8.1.5
   H2O + 2,4,5-trichlorocyclohexa-2,5-dien-1-ol <-> H(+) + Cl(-) + 2,5-dichloro-2,5-cyclohexadiene-1,4-diol  (intracellular)
   Genes: Sbal175_2781

5. beta-hexachlorocyclohexane halidohydrolase, EC 3.8.1.5
   H2O + beta-hexachlorocyclohexane <-> H(+) + Cl(-) + beta-2,3,4,5,6-Pentachlorocyclohexanol  (intracellular)
   Genes: Sbal175_2781

6. beta-2,3,4,5,6-Pentachlorocyclohexanol halidohydrolase, EC 3.8.1.5
   H2O + beta-2,3,4,5,6-Pentachlorocyclohexanol <-> H(+) + Cl(-) + beta-2,3,5,6-Tetrachloro-1,4-cyclohexanediol  (intracellular)
   Genes: Sbal175_2781

7. 4-carboxymethylenebut-2-en-4-olide lactonohydrolase, EC 3.1.1.45
   H2O + 2,5-dichloro-trans-dienelactone <-> H(+) + 2,5-dichloro-4-oxohex-2-enedioate(2-)  (intracellular)
   Genes: Sbal175_0993 or Sbal175_3413

8. R05511, EC 3.1.1.45
   H2O + cis-2-chloro-4-carboxylatomethylenebut-2-en-1,4-olide <-> H(+) + 2-chloromaleylacetate  (intracellular)
   Genes: Sbal175_0993 or Sbal175_3413

9. Protoanemonin lactonohydrolase, EC 3.1.1.45
   H2O + protoanemonin <-> H(+) + cis-Acetylacrylate  (intracellular)
   Genes: Sbal175_0993 or Sbal175_3413

10. 2,3,5-trichlorodienelactone lactonohydrolase, EC 3.1.1.45
   H2O + 2,3,5-Trichlorodienelactone <-> H(+) + 2,3,5-trichloromaleylacetic acid  (intracellular)
   Genes: Sbal175_0993 or Sbal175_3413

Genes: Sbal175_0993, Sbal175_3413, Sbal175_2781

Subsystem: Chlorocyclohexane and chlorobenzene degradation